acetylene degradation in Bifidobacterium adolescentis ATCC 15703
Subsystem of Generated by homology with MetaCyc database (JunGeng/Microbiota-D3), a genome-scale metabolic model of Bifidobacterium adolescentis ATCC 15703. It holds 4 reactions and 4 genes.

reaction | equation | compartment | EC | gene rule | PMID
ALCOHOL-DEHYDROG-RXN: alcohol dehydrogenase;ethanol dehydrogenase;NAD-dependent alcohol dehydrogenase;ethanol:NAD+ oxidoreductase | ethanol + NAD+ ⇌ acetaldehyde + NADH + H+ | system | 1.1.1.1 | adhE | -
ACETALD-DEHYDROG-RXN: acetaldehyde dehydrogenase (acylating);acetaldehyde dehydrogenase (acetylating);acylating aldehyde dehydrogenase | acetaldehyde + coenzyme A + NAD+ ⇌ acetyl-CoA + NADH + H+ | system | 1.2.1.10 | adhE | -
PHOSACETYLTRANS-RXN: phosphate acetyltransferase;phosphotransacetylase | acetyl-CoA + phosphate ⇌ acetyl phosphate + coenzyme A | system | 2.3.1.8 | pta | -
ACETATEKIN-RXN: acetate kinase | acetate + ATP ⇌ acetyl phosphate + ADP | system | 2.7.2.1 | purT or BAD_RS03675 | -

Genes: adhE, purT, BAD_RS03675, pta